Cysteine Metabolism in Campylobacter gracilis ATCC 33236
Subsystem of EMBL GEMs Campylobacter gracilis ATCC 33236, a genome-scale metabolic model of Campylobacter gracilis ATCC 33236. It holds 6 reactions and 8 genes.
The model file names no subsystems; reactions are grouped by the subsystem or pathway that their identifiers have in BiGG, VMH, KEGG or MetaCyc, so a group may be only a fragment of its pathway.

1. Alanyl aminopeptidase (cys-gly), EC 3.4.13.18
   Cys-Gly + H2O -> L-Cysteine + Glycine  (cytosol)
   Genes: WP_005870564.1 or WP_005871829.1

2. Cysteine Desulfhydrase, EC 4.4.1.8
   L-Cysteine + H2O -> Hydrogen sulfide + Ammonium + Pyruvate  (cytosol)
   Genes: WP_005871284.1

3. Cysteine synthase, EC 2.5.1.65
   O-Acetyl-L-serine + Hydrogen sulfide -> Acetate + L-Cysteine + H+  (cytosol)
   Genes: WP_005870603.1 or WP_005870605.1

4. 3',5'-bisphosphate nucleotidase, EC 3.1.3.7
   H2O + Adenosine 3',5'-bisphosphate -> AMP + Phosphate  (cytosol)
   Genes: WP_005871500.1

5. Sulfate adenyltransferase, EC 2.7.7.4
   ATP + GTP + H2O + Sulfate -> Adenosine 5'-phosphosulfate + GDP + Phosphate + Diphosphate  (cytosol)
   Genes: WP_040304280.1

6. Serine O-acetyltransferase, EC 2.3.1.30
   Acetyl-CoA + L-Serine <-> O-Acetyl-L-serine + CoA  (cytosol)
   Genes: WP_005870331.1